One subsystem of Pseudomonas_mandelii (AuReMe/HoloInteract), a genome-scale metabolic model of Pseudomonas mandelii: 8 reactions and 9 genes.

1. D-alanine--D-alanine ligase
   2 D-alanine + ATP -> H+ + D-alanyl-D-alanine + phosphate + ADP  (cytosol)
   Genes: (K3369_RS26085) or (K3369_RS26565)

2. UDP-N-acetylmuramoyl-L-alanyl-D-glutamyl-meso-2,6-diaminopimelate ligase
   UDP-N-acetyl-α-D-muramoyl-L-alanyl-γ-D-glutamyl-meso-2,6-diaminopimelate + D-alanyl-D-alanine + ATP -> H+ + UDP-N-acetyl-α-D-muramoyl-L-alanyl-γ-D-glutamyl-meso-2,6-diaminopimeloyl-D-alanyl-D-alanine + phosphate + ADP  (cytosol)
   Genes: K3369_RS26115

3. glutamate racemase
   L-glutamate <-> D-glutamate  (cytosol)
   Genes: K3369_RS26460

4. UDP-N-acetylmuramoyl-L-alanine--D-glutamate ligase
   UDP-N-acetyl-α-D-muramoyl-L-alanine + D-glutamate + ATP -> UDP-N-acetyl-α-D-muramoyl-L-alanyl-D-glutamate + phosphate + ADP + H+  (cytosol)
   Genes: K3369_RS26105

5. UDP-N-acetylmuramoyl-L-alanyl-D-glutamate--2, 6-diaminopimelate ligase
   UDP-N-acetyl-α-D-muramoyl-L-alanyl-D-glutamate + meso-diaminopimelate + ATP -> H+ + UDP-N-acetyl-α-D-muramoyl-L-alanyl-γ-D-glutamyl-meso-2,6-diaminopimelate + phosphate + ADP  (cytosol)
   Genes: K3369_RS26120

6. UDP-N-acetylglucosamine 1-carboxyvinyltransferase
   UDP-N-acetyl-α-D-glucosamine + phosphoenolpyruvate -> UDP-N-acetyl-α-D-glucosamine-enolpyruvate + phosphate  (cytosol)
   Genes: K3369_RS05370

7. UDP-N-acetylmuramate dehydrogenase
   H+ + NADPH + UDP-N-acetyl-α-D-glucosamine-enolpyruvate -> NADP+ + UDP-N-acetyl-α-D-muramate  (cytosol)
   Genes: K3369_RS08900

8. UDP-N-acetylmuramate--L-alanine ligase
   L-alanine + UDP-N-acetyl-α-D-muramate + ATP -> H+ + UDP-N-acetyl-α-D-muramoyl-L-alanine + phosphate + ADP  (cytosol)
   Genes: K3369_RS26090

Subsystem: UDP-N-acetylmuramoyl-pentapeptide biosynthesis I (meso-diaminopimelate containing)